Phenylalanine, tyrosine and tryptophan biosynthesis in Enterococcus faecium DO
Subsystem of KBase model GCF_000174395.2, a genome-scale metabolic model of Enterococcus faecium DO. It holds 16 reactions and 10 genes.
The model file names no subsystems; reactions are grouped by the subsystem or pathway that their identifiers have in BiGG, VMH, KEGG or MetaCyc, so a group may be only a fragment of its pathway.

- ATP + Shikimate ⇌ ADP + H+ + 3-phosphoshikimate in the cytosol. ATP:shikimate 3-phosphotransferase (EC 2.7.1.71), encoded by HMPREF0351_11588.
- Phosphoenolpyruvate + 3-phosphoshikimate ⇌ Phosphate + 5-O--1-Carboxyvinyl-3-phosphoshikimate in the cytosol. Phosphoenolpyruvate:3-phosphoshikimate 5-O-(1-carboxyvinyl)-transferase (EC 2.5.1.19), encoded by HMPREF0351_11589.
- 5-O--1-Carboxyvinyl-3-phosphoshikimate → Phosphate + Chorismate in the cytosol. 5-O-(1-Carboxyvinyl)-3-phosphoshikimate phosphate-lyase (chorismate-forming) (EC 4.2.3.5), encoded by HMPREF0351_11591.
- NH3 + Chorismate → H2O + Pyruvate + H+ + Anthranilate in the cytosol. chorismate pyruvate-lyase (amino-accepting; anthranilate-forming) (EC 4.1.3.27), no gene assigned.
- Anthranilate + PRPP → PPi + H+ + N-5-phosphoribosyl-anthranilate in the cytosol. N-(5-Phospho-D-ribosyl)anthranilate:pyrophosphate phosphoribosyl-transferase (EC 2.4.2.18), no gene assigned.
- N-5-phosphoribosyl-anthranilate → 1-(2-carboxyphenylamino)-1-deoxyribulose 5-phosphate in the cytosol. N-(5-Phospho-beta-D-ribosyl)anthranilate ketol-isomerase (EC 5.3.1.24), no gene assigned.
- H+ + 1-(2-carboxyphenylamino)-1-deoxyribulose 5-phosphate → H2O + CO2 + Indoleglycerol phosphate in the cytosol. 1-(2-Carboxyphenylamino)-1-deoxy-D-ribulose-5-phosphate carboxy-lyase(cyclizing) (EC 4.1.1.48), no gene assigned.
- Chorismate → Prephenate in the cytosol. Chorismate pyruvatemutase (EC 5.4.99.5), no gene assigned.
- NAD + Prephenate → NADH + CO2 + p-hydroxyphenylpyruvate in the cytosol. Prephenate:NAD+ oxidoreductase(decarboxylating) (EC 1.3.1.12), encoded by HMPREF0351_11590.
- NADP + Prephenate → NADPH + CO2 + p-hydroxyphenylpyruvate in the cytosol. Prephenate:NADP+ oxidoreductase(decarboxylating) (EC 1.3.1.13), encoded by HMPREF0351_11590.
- H+ + Prephenate → H2O + CO2 + Phenylpyruvate in the cytosol. prephenate hydro-lyase (decarboxylating; phenylpyruvate-forming) (EC 4.2.1.51, 4.2.1.91), encoded by HMPREF0351_11587.
- Oxaloacetate + Pretyrosine ⇌ L-Aspartate + Prephenate in the cytosol. L-arogenate:2-oxoglutarate aminotransferase (EC 2.6.1.57, 2.6.1.78), encoded by HMPREF0351_10484.
- NADP + Shikimate ⇌ NADPH + H+ + 3-Dehydroshikimate in the cytosol. Shikimate:NADP+ 3-oxidoreductase (EC 1.1.1.25, 1.1.1.282), encoded by HMPREF0351_11369.
- H2O + Phosphoenolpyruvate + D-Erythrose4-phosphate → Phosphate + DAHP in the cytosol. Phosphoenolpyruvate:D-erythrose-4-phosphate C-(1-carboxyvinyl)transferase (phosphate hydrolysing, 2-carboxy-2-oxoethyl-forming) (EC 2.5.1.54, 4.1.2.15), encoded by HMPREF0351_11593.
- DAHP → Phosphate + 5-Dehydroquinate in the cytosol. 2-Dehydro-3-deoxy-D-arabino-heptonate 7-phosphate phosphate-lyase (cyclyzing) (EC 4.2.3.4), encoded by HMPREF0351_11592.
- 5-Dehydroquinate → H2O + 3-Dehydroshikimate in the cytosol. 3-Dehydroquinate hydro-lyase (EC 4.2.1.10), encoded by HMPREF0351_11742.

Genes: HMPREF0351_11588, HMPREF0351_11590, HMPREF0351_11592, HMPREF0351_11369, HMPREF0351_11587, HMPREF0351_11591, HMPREF0351_10484, HMPREF0351_11589, HMPREF0351_11742, HMPREF0351_11593